One subsystem of filtered-Reactions.tbl (DriesClose/Validation-PaRMMoSaHN), a genome-scale metabolic model of an organism or community that the file does not name: 7 reactions and 7 genes.

reaction | equation | compartment | EC | gene rule | PMID
Phosphoenolpyruvate:UDP-N-acetyl-D-glucosamine 1-carboxyvinyl-transferase | Phosphoenolpyruvate + UDP-N-acetylglucosamine -> Phosphate + UDP-N-acetylglucosamine enolpyruvate | cytosol | 2.5.1.7 | EGBHEG_11655 or EGBHEG_24780 | -
UDP-N-acetylmuramate:NADP+ oxidoreductase | H+ + NADH + UDP-N-acetylglucosamine enolpyruvate -> NAD + UDP-MurNAc | cytosol | 1.3.1.98, 1.1.1.158 | EGBHEG_06815 | -
UDP-N-acetylmuramate:L-alanine ligase (ADP-forming) | ATP + L-Alanine + UDP-MurNAc -> Phosphate + H+ + ADP + UDP-N-acetylmuramoyl-L-alanine | cytosol | 6.3.2.8 | EGBHEG_22760 | -
UDP-N-acetylmuramate:NADP+ oxidoreductase | H+ + NADPH + UDP-N-acetylglucosamine enolpyruvate -> NADP + UDP-MurNAc | cytosol | 1.3.1.98, 1.1.1.158 | EGBHEG_06815 | -
UDP-N-acetylmuramoyl-L-alanyl-D-glutamate:(L)-meso-2,6-diaminoheptanedioate gamma-ligase (ADP-forming) | ATP + meso-2,6-Diaminopimelate + UDP-N-acetylmuramoyl-L-alanyl-D-glutamate -> Phosphate + H+ + ADP + UDP-N-acetylmuramoyl-L-alanyl-D-gamma-glutamyl-meso-2-6-diaminopimelate | cytosol | 6.3.2.13 | EGBHEG_20235 or EGBHEG_21810 | -
UDP-N-acetylmuramoyl-L-alanyl-D-glutamyl-meso-2,6-diaminoheptanedioate:D-alanyl-D-alanine ligase(ADP-forming) | ATP + UDP-N-acetylmuramoyl-L-alanyl-D-gamma-glutamyl-meso-2-6-diaminopimelate + Ala-Ala -> Phosphate + H+ + ADP + UDP-N-acetylmuramoyl-L-alanyl-D-glutamyl-6-carboxy-L-lysyl-D-alanyl- D-alanine | cytosol | 6.3.2.10 | EGBHEG_21815 | -
UDP-N-acetylmuramoyl-L-alanyl-D-glutamyl-L-lysine:alanyl-D-alanine ligase (ADP-forming) | ATP + Ala-Ala + UDP-N-acetylmuramoyl-L-alanyl-D-glutamyl-L-lysine -> Phosphate + H+ + ADP + UDP-N-acetylmuramoyl-L-alanyl-D-glutamyl-L-lysyl-D-alanyl-D-alanine | cytosol | 6.3.2.10 | EGBHEG_21815 | -

Subsystem: UDP-N-acetylmuramoyl-pentapeptide biosynthesis III (meso-diaminopimelate containing)